Biosynthesis of amino acids - Thermotoga petrophila RKU-1
KEGG pathway tpt01230
Organism: Thermotoga petrophila RKU-1 (Prokaryotes > Bacteria > Thermotogota > Thermotoga)
Projected from a reference pathway through KEGG orthologs, so not all of it need apply to this organism.
Class: Pathway map

[Valine/isoleucine biosynthesis, pyruvate => valine / 2-oxobutanoate => isoleucine (module M00019, complete in this genome)]
Step 1: Pyruvate => (S)-2-Acetolactate. (S)-2-Acetolactate + CO2 <=> 2 Pyruvate (R00226, EC 2.2.1.6). Catalysed by acetolactate synthase I/II/III large subunit: Tpet_0372; acetolactate synthase I/III small subunit: Tpet_0371.
Step 2: (S)-2-Acetolactate <=> 3-Hydroxy-3-methyl-2-oxobutanoic acid (R05071, EC 1.1.1.86). Catalysed by ketol-acid reductoisomerase: Tpet_0370.
Step 3: 3-Hydroxy-3-methyl-2-oxobutanoic acid => (R)-2,3-Dihydroxy-3-methylbutanoate. (R)-2,3-Dihydroxy-3-methylbutanoate + NADP+ <=> 3-Hydroxy-3-methyl-2-oxobutanoic acid + NADPH + H+ (R04440, EC 1.1.1.86). Catalysed by ketol-acid reductoisomerase: Tpet_0370.
- Alternative to steps 2-3: (S)-2-Acetolactate => (R)-2,3-Dihydroxy-3-methylbutanoate. (R)-2,3-Dihydroxy-3-methylbutanoate + NADP+ <=> (S)-2-Acetolactate + NADPH + H+ (R04439, EC 1.1.1.86). Catalysed by ketol-acid reductoisomerase: Tpet_0370.
Step 4: (R)-2,3-Dihydroxy-3-methylbutanoate => 3-Methyl-2-oxobutanoic acid. (R)-2,3-Dihydroxy-3-methylbutanoate <=> 3-Methyl-2-oxobutanoic acid + H2O (R04441, EC 4.2.1.9). Catalysed by dihydroxy-acid dehydratase: Tpet_0369.
Step 5: 3-Methyl-2-oxobutanoic acid <=> L-Valine. L-Valine + 2-Oxoglutarate <=> 3-Methyl-2-oxobutanoic acid + L-Glutamate (R01214, EC 2.6.1.42). Catalysed by branched-chain amino acid aminotransferase: Tpet_0096.
Step 6: New starting compound: 2-Oxobutanoate => (S)-2-Aceto-2-hydroxybutanoate. Pyruvate + 2-Oxobutanoate <=> (S)-2-Aceto-2-hydroxybutanoate + CO2 (R08648, EC 2.2.1.6). Catalysed by acetolactate synthase I/II/III large subunit: Tpet_0372; acetolactate synthase I/III small subunit: Tpet_0371.
Step 7: (S)-2-Aceto-2-hydroxybutanoate <=> (R)-3-Hydroxy-3-methyl-2-oxopentanoate (R05069, EC 1.1.1.86). Catalysed by ketol-acid reductoisomerase: Tpet_0370.
Step 8: (R)-3-Hydroxy-3-methyl-2-oxopentanoate => (R)-2,3-Dihydroxy-3-methylpentanoate. (R)-2,3-Dihydroxy-3-methylpentanoate + NADP+ <=> (R)-3-Hydroxy-3-methyl-2-oxopentanoate + NADPH + H+ (R05068, EC 1.1.1.86). Catalysed by ketol-acid reductoisomerase: Tpet_0370.
Step 9: (R)-2,3-Dihydroxy-3-methylpentanoate => (S)-3-Methyl-2-oxopentanoic acid. (R)-2,3-Dihydroxy-3-methylpentanoate <=> (S)-3-Methyl-2-oxopentanoic acid + H2O (R05070, EC 4.2.1.9). Catalysed by dihydroxy-acid dehydratase: Tpet_0369.
Step 10: (S)-3-Methyl-2-oxopentanoic acid <=> L-Isoleucine. L-Isoleucine + 2-Oxoglutarate <=> (S)-3-Methyl-2-oxopentanoic acid + L-Glutamate (R02199, EC 2.6.1.42). Catalysed by branched-chain amino acid aminotransferase: Tpet_0096.

[Histidine biosynthesis, PRPP => histidine (module M00026, complete in this genome)]
Step 1: 5-Phospho-alpha-D-ribose 1-diphosphate => 1-(5-Phospho-D-ribosyl)-ATP. 1-(5-Phospho-D-ribosyl)-ATP + Diphosphate <=> ATP + 5-Phospho-alpha-D-ribose 1-diphosphate (R01071, EC 2.4.2.17). Catalysed by ATP phosphoribosyltransferase: Tpet_1708.
Step 2: 1-(5-Phospho-D-ribosyl)-ATP => Phosphoribosyl-AMP. 1-(5-Phospho-D-ribosyl)-ATP + H2O <=> Phosphoribosyl-AMP + Diphosphate (R04035, EC 3.6.1.31). Catalysed by phosphoribosyl-AMP cyclohydrolase / phosphoribosyl-ATP pyrophosphohydrolase: Tpet_1715.
Step 3: Phosphoribosyl-AMP => 5-(5-Phospho-D-ribosylaminoformimino)-1-(5-phosphoribosyl)-imidazole-4-carboxamide. Phosphoribosyl-AMP + H2O <=> 5-(5-Phospho-D-ribosylaminoformimino)-1-(5-phosphoribosyl)-imidazole-4-carboxamide (R04037, EC 3.5.4.19). Catalysed by phosphoribosyl-AMP cyclohydrolase / phosphoribosyl-ATP pyrophosphohydrolase: Tpet_1715.
Step 4: 5-(5-Phospho-D-ribosylaminoformimino)-1-(5-phosphoribosyl)-imidazole-4-carboxamide <=> N-(5'-Phospho-D-1'-ribulosylformimino)-5-amino-1-(5''-phospho-D-ribosyl)-4-imidazolecarboxamide (R04640, EC 5.3.1.16). Catalysed by phosphoribosylformimino-5-aminoimidazole carboxamide ribotide isomerase: Tpet_1713.
Step 5: N-(5'-Phospho-D-1'-ribulosylformimino)-5-amino-1-(5''-phospho-D-ribosyl)-4-imidazolecarboxamide => D-erythro-1-(Imidazol-4-yl)glycerol 3-phosphate. N-(5'-Phospho-D-1'-ribulosylformimino)-5-amino-1-(5''-phospho-D-ribosyl)-4-imidazolecarboxamide + L-Glutamine <=> D-erythro-1-(Imidazol-4-yl)glycerol 3-phosphate + 1-(5'-Phosphoribosyl)-5-amino-4-imidazolecarboxamide + L-Glutamate (R04558, EC 4.3.2.10). Catalysed by imidazole glycerol-phosphate synthase subunit HisF: Tpet_1714; imidazole glycerol-phosphate synthase subunit HisH: Tpet_1712.
Step 6: D-erythro-1-(Imidazol-4-yl)glycerol 3-phosphate => 3-(Imidazol-4-yl)-2-oxopropyl phosphate. D-erythro-1-(Imidazol-4-yl)glycerol 3-phosphate <=> 3-(Imidazol-4-yl)-2-oxopropyl phosphate + H2O (R03457, EC 4.2.1.19). Catalysed by imidazoleglycerol-phosphate dehydratase: Tpet_1711.
Step 7: 3-(Imidazol-4-yl)-2-oxopropyl phosphate => L-Histidinol phosphate. L-Histidinol phosphate + 2-Oxoglutarate <=> 3-(Imidazol-4-yl)-2-oxopropyl phosphate + L-Glutamate (R03243, EC 2.6.1.9). Catalysed by histidinol-phosphate aminotransferase: Tpet_1710.
Step 8: L-Histidinol phosphate => L-Histidinol. L-Histidinol phosphate + H2O <=> L-Histidinol + Orthophosphate (R03013, EC 3.1.3.15). Catalysed by histidinol-phosphatase (PHP family): Tpet_0124.
Step 9: L-Histidinol => L-Histidinal. L-Histidinol + NAD+ <=> L-Histidinal + NADH + H+ (R03012, EC 1.1.1.23). Catalysed by histidinol dehydrogenase: Tpet_1709.
Step 10: L-Histidinal => L-Histidine. L-Histidinal + H2O + NAD+ <=> L-Histidine + NADH + H+ (R01163, EC 1.1.1.23). Catalysed by histidinol dehydrogenase: Tpet_1709.

[Tryptophan biosynthesis, chorismate => tryptophan (module M00023, complete in this genome)]
Step 1: Chorismate => Anthranilate. Chorismate + Ammonia <=> Anthranilate + Pyruvate + H2O (R00985, EC 4.1.3.27). Catalysed by anthranilate synthase component I: Tpet_0783; anthranilate synthase/phosphoribosyltransferase: Tpet_0784. Alternatively: Chorismate + L-Glutamine <=> Anthranilate + Pyruvate + L-Glutamate (R00986, EC 4.1.3.27). Catalysed by anthranilate synthase component I: Tpet_0783; anthranilate synthase/phosphoribosyltransferase: Tpet_0784.
Step 2: Anthranilate => N-(5-Phospho-D-ribosyl)anthranilate. N-(5-Phospho-D-ribosyl)anthranilate + Diphosphate <=> Anthranilate + 5-Phospho-alpha-D-ribose 1-diphosphate (R01073, EC 2.4.2.18). Catalysed by anthranilate synthase/phosphoribosyltransferase: Tpet_0784.
Step 3: N-(5-Phospho-D-ribosyl)anthranilate <=> 1-(2-Carboxyphenylamino)-1-deoxy-D-ribulose 5-phosphate (R03509, EC 5.3.1.24). Catalysed by phosphoribosylanthranilate isomerase: Tpet_0786.
Step 4: 1-(2-Carboxyphenylamino)-1-deoxy-D-ribulose 5-phosphate => Indoleglycerol phosphate. 1-(2-Carboxyphenylamino)-1-deoxy-D-ribulose 5-phosphate <=> Indoleglycerol phosphate + CO2 + H2O (R03508, EC 4.1.1.48). Catalysed by indole-3-glycerol phosphate synthase: Tpet_0785.
Step 5: Indoleglycerol phosphate => L-Tryptophan. L-Serine + Indoleglycerol phosphate <=> L-Tryptophan + D-Glyceraldehyde 3-phosphate + H2O (R02722, EC 4.2.1.20). Catalysed by tryptophan synthase alpha chain: Tpet_0788; tryptophan synthase beta chain: Tpet_0787; tryptophan synthase beta chain: Tpet_0382.

[Glycolysis, core module involving three-carbon compounds (module M00002, complete in this genome)]
Step 1: Glycerone phosphate <=> D-Glyceraldehyde 3-phosphate. D-Glyceraldehyde 3-phosphate <=> Glycerone phosphate (R01015, EC 5.3.1.1). Catalysed by triosephosphate isomerase (TIM): Tpet_0241.
Step 2: D-Glyceraldehyde 3-phosphate <=> 3-Phospho-D-glyceroyl phosphate. D-Glyceraldehyde 3-phosphate + Orthophosphate + NAD+ <=> 3-Phospho-D-glyceroyl phosphate + NADH + H+ (R01061, EC 1.2.1.12). Catalysed by glyceraldehyde 3-phosphate dehydrogenase (phosphorylating): Tpet_0243.
Step 3: 3-Phospho-D-glyceroyl phosphate <=> 3-Phospho-D-glycerate. ATP + 3-Phospho-D-glycerate <=> ADP + 3-Phospho-D-glyceroyl phosphate (R01512, EC 2.7.2.3). Catalysed by phosphoglycerate kinase: Tpet_0242.
Step 4: 3-Phospho-D-glycerate <=> 2-Phospho-D-glycerate. 2-Phospho-D-glycerate <=> 3-Phospho-D-glycerate (R01518, EC 5.4.2.12). Catalysed by 2,3-bisphosphoglycerate-independent phosphoglycerate mutase: Tpet_1062.
Step 5: 2-Phospho-D-glycerate <=> Phosphoenolpyruvate. 2-Phospho-D-glycerate <=> Phosphoenolpyruvate + H2O (R00658, EC 4.2.1.11). Catalysed by enolase 1/2/3: Tpet_0050.
Step 6: Phosphoenolpyruvate => Pyruvate. ATP + Pyruvate <=> ADP + Phosphoenolpyruvate (R00200, EC 2.7.1.40). Catalysed by pyruvate kinase: Tpet_0716.

[Threonine biosynthesis, aspartate => homoserine => threonine (module M00018, complete in this genome)]
Step 1: L-Aspartate => 4-Phospho-L-aspartate. ATP + L-Aspartate <=> ADP + 4-Phospho-L-aspartate (R00480, EC 2.7.2.4). Catalysed by aspartate kinase: Tpet_1274; bifunctional aspartokinase / homoserine dehydrogenase 1: Tpet_0373.
Step 2: 4-Phospho-L-aspartate => L-Aspartate 4-semialdehyde. L-Aspartate 4-semialdehyde + Orthophosphate + NADP+ <=> 4-Phospho-L-aspartate + NADPH + H+ (R02291, EC 1.2.1.11). Catalysed by aspartate-semialdehyde dehydrogenase: Tpet_1269.
Step 3: L-Aspartate 4-semialdehyde => L-Homoserine. L-Homoserine + NAD+ <=> L-Aspartate 4-semialdehyde + NADH + H+ (R01773, EC 1.1.1.3). Catalysed by bifunctional aspartokinase / homoserine dehydrogenase 1: Tpet_0373. Alternatively: L-Homoserine + NADP+ <=> L-Aspartate 4-semialdehyde + NADPH + H+ (R01775, EC 1.1.1.3). Catalysed by bifunctional aspartokinase / homoserine dehydrogenase 1: Tpet_0373.
Step 4: L-Homoserine => O-Phospho-L-homoserine. ATP + L-Homoserine <=> ADP + O-Phospho-L-homoserine (R01771, EC 2.7.1.39). Catalysed by homoserine kinase: Tpet_0375.
Step 5: O-Phospho-L-homoserine => L-Threonine. O-Phospho-L-homoserine + H2O <=> L-Threonine + Orthophosphate (R01466, EC 4.2.3.1). Catalysed by threonine synthase: Tpet_0374.

[Ornithine biosynthesis, glutamate => ornithine (module M00028, complete in this genome)]
Step 1: L-Glutamate => N-Acetyl-L-glutamate. Acetyl-CoA + L-Glutamate <=> CoA + N-Acetyl-L-glutamate (R00259, EC 2.3.1.1). Catalysed by glutamate N-acetyltransferase / amino-acid N-acetyltransferase: Tpet_1070.
Step 2: N-Acetyl-L-glutamate => N-Acetyl-L-glutamate 5-phosphate. ATP + N-Acetyl-L-glutamate <=> ADP + N-Acetyl-L-glutamate 5-phosphate (R02649, EC 2.7.2.8). Catalysed by acetylglutamate kinase: Tpet_1071.
Step 3: N-Acetyl-L-glutamate 5-phosphate => N-Acetyl-L-glutamate 5-semialdehyde. N-Acetyl-L-glutamate 5-semialdehyde + Orthophosphate + NADP+ <=> N-Acetyl-L-glutamate 5-phosphate + NADPH + H+ (R03443, EC 1.2.1.38). Catalysed by N-acetyl-gamma-glutamyl-phosphate reductase: Tpet_1069.
Step 4: N-Acetyl-L-glutamate 5-semialdehyde => N-Acetylornithine. N-Acetylornithine + 2-Oxoglutarate <=> N-Acetyl-L-glutamate 5-semialdehyde + L-Glutamate (R02283, EC 2.6.1.11). Catalysed by acetylornithine/N-succinyldiaminopimelate aminotransferase: Tpet_1072.
Step 5: N-Acetylornithine => L-Ornithine. N-Acetylornithine + L-Glutamate <=> L-Ornithine + N-Acetyl-L-glutamate (R02282, EC 2.3.1.35). Catalysed by glutamate N-acetyltransferase / amino-acid N-acetyltransferase: Tpet_1070.

[Pentose phosphate pathway, non-oxidative phase, fructose-6P => ribose-5P (module M00007, complete in this genome)]
Step 1: D-Fructose 6-phosphate + D-Glyceraldehyde 3-phosphate <=> D-Erythrose 4-phosphate + D-Xylulose 5-phosphate (R01067, EC 2.2.1.1). Catalysed by transketolase: Tpet_1050.
Step 2: D-Erythrose 4-phosphate + D-Fructose 6-phosphate <=> Sedoheptulose 7-phosphate + D-Glyceraldehyde 3-phosphate. Sedoheptulose 7-phosphate + D-Glyceraldehyde 3-phosphate <=> D-Erythrose 4-phosphate + D-Fructose 6-phosphate (R08575, EC 2.2.1.2). Catalysed by transaldolase: Tpet_0617.
Step 3: Sedoheptulose 7-phosphate + D-Glyceraldehyde 3-phosphate <=> D-Ribose 5-phosphate + D-Xylulose 5-phosphate (R01641, EC 2.2.1.1). Catalysed by transketolase: Tpet_1050.
Step 4: D-Xylulose 5-phosphate <=> D-Ribulose 5-phosphate. D-Ribulose 5-phosphate <=> D-Xylulose 5-phosphate (R01529, EC 5.1.3.1). Catalysed by ribulose-phosphate 3-epimerase: Tpet_1014.
Step 5: D-Ribulose 5-phosphate <=> D-Ribose 5-phosphate. D-Ribose 5-phosphate <=> D-Ribulose 5-phosphate (R01056, EC 5.3.1.6). Catalysed by ribose 5-phosphate isomerase B: Tpet_1664.

[Proline biosynthesis, glutamate => proline (module M00015, complete in this genome)]
Step 1: L-Glutamate => L-Glutamyl 5-phosphate. ATP + L-Glutamate <=> ADP + L-Glutamyl 5-phosphate (R00239, EC 2.7.2.11). Catalysed by glutamate 5-kinase: Tpet_0618.
Step 2: L-Glutamyl 5-phosphate => L-Glutamate 5-semialdehyde. L-Glutamate 5-semialdehyde + Orthophosphate + NADP+ <=> L-Glutamyl 5-phosphate + NADPH + H+ (R03313, EC 1.2.1.41). Catalysed by glutamate-5-semialdehyde dehydrogenase: Tpet_0619.
Step 3: L-Glutamate 5-semialdehyde => (S)-1-Pyrroline-5-carboxylate. L-Glutamate 5-semialdehyde <=> (S)-1-Pyrroline-5-carboxylate + H2O (R03314). Non-enzymatic.
Step 4: (S)-1-Pyrroline-5-carboxylate => L-Proline. L-Proline + NADP+ <=> (S)-1-Pyrroline-5-carboxylate + NADPH + H+ (R01251, EC 1.5.1.2). Catalysed by pyrroline-5-carboxylate reductase: Tpet_0340.

[Arginine biosynthesis, ornithine => arginine (module M00844, complete in this genome)]
Step 1: Carbamoyl phosphate + L-Ornithine => L-Citrulline. Carbamoyl phosphate + L-Ornithine <=> Orthophosphate + L-Citrulline (R01398, EC 2.1.3.3). Catalysed by ornithine carbamoyltransferase: Tpet_1646.
Step 2: L-Citrulline + L-Aspartate => N-(L-Arginino)succinate. ATP + L-Citrulline + L-Aspartate <=> AMP + Diphosphate + N-(L-Arginino)succinate (R01954, EC 6.3.4.5). Catalysed by argininosuccinate synthase: Tpet_1067.
Step 3: N-(L-Arginino)succinate => L-Arginine + Fumarate. N-(L-Arginino)succinate <=> Fumarate + L-Arginine (R01086, EC 4.3.2.1). Catalysed by argininosuccinate lyase: Tpet_1068.

[Cysteine biosynthesis, serine => cysteine (module M00021, complete in this genome)]
Step 1: L-Serine => O-Acetyl-L-serine. L-Serine + Acetyl-CoA <=> O-Acetyl-L-serine + CoA (R00586, EC 2.3.1.30). Catalysed by serine O-acetyltransferase: Tpet_0265.
Step 2: O-Acetyl-L-serine + Hydrogen sulfide => L-Cysteine. O-Acetyl-L-serine + Hydrogen sulfide <=> L-Cysteine + Acetate (R00897, EC 2.5.1.47). Catalysed by cysteine synthase: Tpet_0266.

[Lysine biosynthesis, acetyl-DAP pathway, aspartate => lysine (module M00525, partly present)]
Step 1: L-Aspartate => 4-Phospho-L-aspartate. Reaction R00480 (Tpet_1274, Tpet_0373), as in step 1 of module M00018.
Step 2: 4-Phospho-L-aspartate => L-Aspartate 4-semialdehyde. Reaction R02291 (Tpet_1269), as in step 2 of module M00018.
Step 3: L-Aspartate 4-semialdehyde => (2S,4S)-4-Hydroxy-2,3,4,5-tetrahydrodipicolinate. L-Aspartate 4-semialdehyde + Pyruvate <=> (2S,4S)-4-Hydroxy-2,3,4,5-tetrahydrodipicolinate + H2O (R10147, EC 4.3.3.7). Catalysed by 4-hydroxy-tetrahydrodipicolinate synthase: Tpet_1271.
Step 4: (2S,4S)-4-Hydroxy-2,3,4,5-tetrahydrodipicolinate => 2,3,4,5-Tetrahydrodipicolinate. 2,3,4,5-Tetrahydrodipicolinate + NAD+ + H2O <=> (2S,4S)-4-Hydroxy-2,3,4,5-tetrahydrodipicolinate + NADH + H+ (R04198, EC 1.17.1.8). Catalysed by 4-hydroxy-tetrahydrodipicolinate reductase: Tpet_1272. Alternatively: 2,3,4,5-Tetrahydrodipicolinate + NADP+ + H2O <=> (2S,4S)-4-Hydroxy-2,3,4,5-tetrahydrodipicolinate + NADPH + H+ (R04199, EC 1.17.1.8). Catalysed by 4-hydroxy-tetrahydrodipicolinate reductase: Tpet_1272.
Step 5: 2,3,4,5-Tetrahydrodipicolinate => N-Acetyl-L-2-amino-6-oxopimelate. 2,3,4,5-Tetrahydrodipicolinate + Acetyl-CoA + H2O <=> N-Acetyl-L-2-amino-6-oxopimelate + CoA (R04364, EC 2.3.1.89). Catalysed by tetrahydrodipicolinate N-acetyltransferase: Tpet_1273.
Step 6: N-Acetyl-L-2-amino-6-oxopimelate => N6-Acetyl-LL-2,6-diaminoheptanedioate. Reaction R04467. No gene is listed for this step.
Step 7: N6-Acetyl-LL-2,6-diaminoheptanedioate => LL-2,6-Diaminoheptanedioate. N6-Acetyl-LL-2,6-diaminoheptanedioate + H2O <=> Acetate + LL-2,6-Diaminoheptanedioate (R02733, EC 3.5.1.47). Catalysed by N-acetyldiaminopimelate deacetylase: Tpet_1276.
Step 8: LL-2,6-Diaminoheptanedioate <=> meso-2,6-Diaminoheptanedioate (R02735, EC 5.1.1.7). Catalysed by diaminopimelate epimerase: Tpet_1270.
Step 9: meso-2,6-Diaminoheptanedioate => L-Lysine. meso-2,6-Diaminoheptanedioate <=> L-Lysine + CO2 (R00451, EC 4.1.1.20). Catalysed by diaminopimelate decarboxylase: Tpet_1275.

[Lysine biosynthesis, succinyl-DAP pathway, aspartate => lysine (module M00016, partly present)]
Step 1: L-Aspartate => 4-Phospho-L-aspartate. Reaction R00480 (Tpet_1274, Tpet_0373), as in step 1 of module M00018.
Step 2: 4-Phospho-L-aspartate => L-Aspartate 4-semialdehyde. Reaction R02291 (Tpet_1269), as in step 2 of module M00018.
Step 3: L-Aspartate 4-semialdehyde => (2S,4S)-4-Hydroxy-2,3,4,5-tetrahydrodipicolinate. Reaction R10147 (Tpet_1271), as in step 3 of module M00525.
Step 4: (2S,4S)-4-Hydroxy-2,3,4,5-tetrahydrodipicolinate => 2,3,4,5-Tetrahydrodipicolinate. Reaction R04198 (Tpet_1272), as in step 4 of module M00525. Alternatively: Reaction R04199 (Tpet_1272), as in step 4 of module M00525.
Step 5: 2,3,4,5-Tetrahydrodipicolinate => N-Succinyl-2-L-amino-6-oxoheptanedioate. Reaction R04365. No gene is listed for this step.
Step 6: N-Succinyl-2-L-amino-6-oxoheptanedioate => N-Succinyl-LL-2,6-diaminoheptanedioate. N-Succinyl-LL-2,6-diaminoheptanedioate + 2-Oxoglutarate <=> N-Succinyl-2-L-amino-6-oxoheptanedioate + L-Glutamate (R04475, EC 2.6.1.17). Catalysed by acetylornithine/N-succinyldiaminopimelate aminotransferase: Tpet_1072.
Step 7: N-Succinyl-LL-2,6-diaminoheptanedioate => LL-2,6-Diaminoheptanedioate. N-Succinyl-LL-2,6-diaminoheptanedioate + H2O <=> Succinate + LL-2,6-Diaminoheptanedioate (R02734, EC 3.5.1.18). Catalysed by succinyl-diaminopimelate desuccinylase: Tpet_1125.
Step 8: LL-2,6-Diaminoheptanedioate => meso-2,6-Diaminoheptanedioate. Reaction R02735 (Tpet_1270), as in step 8 of module M00525.
Step 9: meso-2,6-Diaminoheptanedioate => L-Lysine. Reaction R00451 (Tpet_1275), as in step 9 of module M00525.

[Methionine biosynthesis, aspartate => homoserine => methionine (module M00017, partly present)]
Step 1: L-Aspartate => 4-Phospho-L-aspartate. Reaction R00480 (Tpet_1274, Tpet_0373), as in step 1 of module M00018.
Step 2: 4-Phospho-L-aspartate => L-Aspartate 4-semialdehyde. Reaction R02291 (Tpet_1269), as in step 2 of module M00018.
Step 3: L-Aspartate 4-semialdehyde => L-Homoserine. Reaction R01773 (Tpet_0373), as in step 3 of module M00018. Alternatively: Reaction R01775 (Tpet_0373), as in step 3 of module M00018.
Step 4: L-Homoserine => O-Succinyl-L-homoserine. Succinyl-CoA + L-Homoserine <=> CoA + O-Succinyl-L-homoserine (R01777, EC 2.3.1.46). Catalysed by homoserine O-succinyltransferase/O-acetyltransferase: Tpet_0046.
Step 5: O-Succinyl-L-homoserine => L-Cystathionine. Reaction R03260. No gene is listed for this step.
Step 6: From the product of step 3: L-Homoserine => O-Phospho-L-homoserine. Reaction R01771 (Tpet_0375), as in step 4 of module M00018.
Step 7: O-Phospho-L-homoserine => L-Cystathionine. Reaction R13363. No gene is listed for this step.
Step 8: L-Cystathionine => L-Homocysteine. Reaction R01286. No gene is listed for this step.
Step 9: L-Homocysteine => L-Methionine. 5-Methyltetrahydrofolate + L-Homocysteine <=> Tetrahydrofolate + L-Methionine (R00946, EC 2.1.1.13). Catalysed by 5-methyltetrahydrofolate--homocysteine methyltransferase: Tpet_0656. Alternatively: 5-Methyltetrahydropteroyltri-L-glutamate + L-Homocysteine <=> Tetrahydropteroyltri-L-glutamate + L-Methionine (R04405, EC 2.1.1.14). Catalysed by 5-methyltetrahydropteroyltriglutamate--homocysteine methyltransferase: Tpet_1489.

[Shikimate pathway, phosphoenolpyruvate + erythrose-4P => chorismate (module M00022, partly present)]
Step 1: Phosphoenolpyruvate + D-Erythrose 4-phosphate => 2-Dehydro-3-deoxy-D-arabino-heptonate 7-phosphate. Phosphoenolpyruvate + D-Erythrose 4-phosphate + H2O <=> 2-Dehydro-3-deoxy-D-arabino-heptonate 7-phosphate + Orthophosphate (R01826, EC 2.5.1.54). Catalysed by 3-deoxy-7-phosphoheptulonate synthase: Tpet_0577.
Step 2: 2-Dehydro-3-deoxy-D-arabino-heptonate 7-phosphate => 3-Dehydroquinate. 2-Dehydro-3-deoxy-D-arabino-heptonate 7-phosphate <=> 3-Dehydroquinate + Orthophosphate (R03083, EC 4.2.3.4). Catalysed by shikimate kinase / 3-dehydroquinate synthase: Tpet_0572.
Step 3: 3-Dehydroquinate => 3-Dehydroshikimate. 3-Dehydroquinate <=> 3-Dehydroshikimate + H2O (R03084, EC 4.2.1.10). Catalysed by 3-dehydroquinate dehydratase II: Tpet_0571.
Step 4: 3-Dehydroshikimate => Shikimate. Reaction R02413. No gene is listed for this step.
Step 5: Shikimate => Shikimate 3-phosphate. ATP + Shikimate <=> ADP + Shikimate 3-phosphate (R02412, EC 2.7.1.71). Catalysed by shikimate kinase / 3-dehydroquinate synthase: Tpet_0572.
Step 6: Shikimate 3-phosphate => 5-O-(1-Carboxyvinyl)-3-phosphoshikimate. Phosphoenolpyruvate + Shikimate 3-phosphate <=> Orthophosphate + 5-O-(1-Carboxyvinyl)-3-phosphoshikimate (R03460, EC 2.5.1.19). Catalysed by 3-phosphoshikimate 1-carboxyvinyltransferase: Tpet_0575.
Step 7: 5-O-(1-Carboxyvinyl)-3-phosphoshikimate => Chorismate. 5-O-(1-Carboxyvinyl)-3-phosphoshikimate <=> Chorismate + Orthophosphate (R01714, EC 4.2.3.5). Catalysed by chorismate synthase: Tpet_0573.

[Tyrosine biosynthesis, chorismate => HPP => tyrosine (module M00025, partly present)]
Step 1: Chorismate <=> Prephenate (R01715, EC 5.4.99.5). Catalysed by chorismate mutase / prephenate dehydratase: Tpet_0771.
Step 2: Prephenate => 3-(4-Hydroxyphenyl)pyruvate. Prephenate + NAD+ <=> 3-(4-Hydroxyphenyl)pyruvate + CO2 + NADH + H+ (R01728, EC 1.3.1.12). Catalysed by prephenate dehydrogenase: Tpet_0576.
Step 3: 3-(4-Hydroxyphenyl)pyruvate => L-Tyrosine. L-Tyrosine + 2-Oxoglutarate <=> 3-(4-Hydroxyphenyl)pyruvate + L-Glutamate (R00734, EC 2.6.1.1, 2.6.1.9). Catalysed by aspartate aminotransferase: Tpet_0994, Tpet_1516; histidinol-phosphate aminotransferase: Tpet_1710.

[Isoleucine biosynthesis, pyruvate => 2-oxobutanoate (module M00535, partly present)]
Step 1: Pyruvate => (R)-2-Methylmalate. Reaction R07399. No gene is listed for this step.
Step 2: (R)-2-Methylmalate => 2-Methylmaleate. (R)-2-Methylmalate <=> 2-Methylmaleate + H2O (R03896, EC 4.2.1.35). Catalysed by 3-isopropylmalate/(R)-2-methylmalate dehydratase large subunit: Tpet_0366, Tpet_0621; 3-isopropylmalate/(R)-2-methylmalate dehydratase small subunit: Tpet_0365, Tpet_0620.
Step 3: 2-Methylmaleate => D-erythro-3-Methylmalate. 2-Methylmaleate + H2O <=> D-erythro-3-Methylmalate (R03898, EC 4.2.1.35). Catalysed by 3-isopropylmalate/(R)-2-methylmalate dehydratase large subunit: Tpet_0366, Tpet_0621; 3-isopropylmalate/(R)-2-methylmalate dehydratase small subunit: Tpet_0365, Tpet_0620.
Step 4: D-erythro-3-Methylmalate => 2-Oxobutanoate. 2-Oxobutanoate + CO2 + NADH + H+ <=> D-erythro-3-Methylmalate + NAD+ (R00994, EC 1.1.1.85). Catalysed by 3-isopropylmalate dehydrogenase: Tpet_0364.

[Serine biosynthesis, glycerate-3P => serine (module M00020, partly present)]
Step 1: 3-Phospho-D-glycerate <=> 3-Phosphonooxypyruvate. 3-Phospho-D-glycerate + NAD+ <=> 3-Phosphonooxypyruvate + NADH + H+ (R01513, EC 1.1.1.95). Catalysed by D-3-phosphoglycerate dehydrogenase / 2-oxoglutarate reductase: Tpet_0592.
Step 2: 3-Phosphonooxypyruvate <=> O-Phospho-L-serine. Reaction R04173. No gene is listed for this step.
Step 3: O-Phospho-L-serine => L-Serine. O-Phospho-L-serine + H2O <=> L-Serine + Orthophosphate (R00582, EC 3.1.3.3). Catalysed by phosphoserine phosphatase: Tpet_1409.

[Formaldehyde assimilation, ribulose monophosphate pathway (module M00345, partly present)]
Step 1: D-Ribulose 5-phosphate + Formaldehyde <=> D-arabino-Hex-3-ulose 6-phosphate. Reaction R05338. No gene is listed for this step.
Step 2: D-arabino-Hex-3-ulose 6-phosphate <=> D-Fructose 6-phosphate. Reaction R05339. No gene is listed for this step.
Step 3: D-Fructose 6-phosphate <=> D-Fructose 1,6-bisphosphate. ATP + D-Fructose 6-phosphate <=> ADP + D-Fructose 1,6-bisphosphate (R00756, EC 2.7.1.11). Catalysed by 6-phosphofructokinase 1: Tpet_0715; ATP-dependent phosphofructokinase / diphosphate-dependent phosphofructokinase: Tpet_0623.
Step 4: D-Fructose 1,6-bisphosphate <=> D-Glyceraldehyde 3-phosphate. D-Fructose 1,6-bisphosphate <=> Glycerone phosphate + D-Glyceraldehyde 3-phosphate (R01068, EC 4.1.2.13). Catalysed by fructose-bisphosphate aldolase, class II: Tpet_0651.

[Citrate cycle, first carbon oxidation, oxaloacetate => 2-oxoglutarate (module M00010, partly present)]
Step 1: Oxaloacetate + Acetyl-CoA => Citrate. Citrate + CoA <=> Acetyl-CoA + H2O + Oxaloacetate (R00351, EC 2.3.3.5). Catalysed by 2-methylcitrate synthase: Tpet_0622.
Step 2: Citrate => Isocitrate. Reaction R01325 then R01900 or R01324. No gene is listed for this step.
Step 3: Isocitrate => 2-Oxoglutarate. Isocitrate + NADP+ <=> Oxalosuccinate + NADPH + H+ (R01899, EC 1.1.1.42). Catalysed by isocitrate dehydrogenase: Tpet_1602. Then: Oxalosuccinate <=> 2-Oxoglutarate + CO2 (R00268, EC 1.1.1.42). Catalysed by isocitrate dehydrogenase: Tpet_1602. Alternatively: Isocitrate + NADP+ <=> 2-Oxoglutarate + CO2 + NADPH + H+ (R00267, EC 1.1.1.42). Catalysed by isocitrate dehydrogenase: Tpet_1602.

[Further reactions]
- L-Threonine => 2-Oxobutanoate. L-Threonine <=> 2-Oxobutanoate + Ammonia (R00996, EC 4.3.1.19). Catalysed by threonine dehydratase: Tpet_0564.
- L-Methionine => S-Adenosyl-L-methionine. Orthophosphate + Diphosphate + S-Adenosyl-L-methionine <=> ATP + L-Methionine + H2O (R00177, EC 2.5.1.6). Catalysed by S-adenosylmethionine synthetase: Tpet_1133.
- S-Adenosyl-L-homocysteine => S-Ribosyl-L-homocysteine. S-Adenosyl-L-homocysteine + H2O <=> S-Ribosyl-L-homocysteine + Adenine (R00194, EC 3.2.2.9). Catalysed by adenosylhomocysteine nucleosidase: Tpet_1616.
- Prephenate => Phenylpyruvate. Prephenate <=> Phenylpyruvate + H2O + CO2 (R01373, EC 4.2.1.51). Catalysed by chorismate mutase / prephenate dehydratase: Tpet_0771.
- Phenylpyruvate => L-Phenylalanine. L-Phenylalanine + 2-Oxoglutarate <=> Phenylpyruvate + L-Glutamate (R00694, EC 2.6.1.1, 2.6.1.9). Catalysed by aspartate aminotransferase: Tpet_0994, Tpet_1516; histidinol-phosphate aminotransferase: Tpet_1710.
- L-Arogenate => L-Phenylalanine. L-Arogenate <=> L-Phenylalanine + H2O + CO2 (R00691, EC 4.2.1.51). Catalysed by chorismate mutase / prephenate dehydratase: Tpet_0771.
- D-Ribose 5-phosphate => 5-Phospho-alpha-D-ribose 1-diphosphate. ATP + D-Ribose 5-phosphate <=> AMP + 5-Phospho-alpha-D-ribose 1-diphosphate (R01049, EC 2.7.6.1). Catalysed by ribose-phosphate pyrophosphokinase: Tpet_1163.
- 3-Methyl-2-oxobutanoic acid => alpha-Isopropylmalate. alpha-Isopropylmalate + CoA <=> Acetyl-CoA + 3-Methyl-2-oxobutanoic acid + H2O (R01213, EC 2.3.3.13). Catalysed by 2-isopropylmalate synthase: Tpet_0367, Tpet_0368.
- alpha-Isopropylmalate => (2R,3S)-3-Isopropylmalate. (2R,3S)-3-Isopropylmalate <=> alpha-Isopropylmalate (R10170, EC 4.2.1.33). Catalysed by 3-isopropylmalate/(R)-2-methylmalate dehydratase large subunit: Tpet_0366, Tpet_0621; 3-isopropylmalate/(R)-2-methylmalate dehydratase small subunit: Tpet_0365, Tpet_0620.
- (2R,3S)-3-Isopropylmalate => 4-Methyl-2-oxopentanoate. (2R,3S)-3-Isopropylmalate + NAD+ <=> 4-Methyl-2-oxopentanoate + CO2 + NADH + H+ (R10052, EC 1.1.1.85). Catalysed by 3-isopropylmalate dehydrogenase: Tpet_0364.
- L-Aspartate <=> Oxaloacetate. L-Aspartate + 2-Oxoglutarate <=> Oxaloacetate + L-Glutamate (R00355, EC 2.6.1.1). Catalysed by aspartate aminotransferase: Tpet_0994, Tpet_1516.
- L-Glutamate => L-Glutamine. ATP + L-Glutamate + Ammonia <=> ADP + Orthophosphate + L-Glutamine (R00253, EC 6.3.1.2). Catalysed by glutamine synthetase: Tpet_1799.
- L-Glutamine => L-Glutamate. 2 L-Glutamate + NADP+ <=> L-Glutamine + 2-Oxoglutarate + NADPH + H+ (R00114, EC 1.4.1.13). Catalysed by glutamate synthase (NADPH) small chain: Tpet_1151.
- L-Threonine <=> Glycine. L-Threonine <=> Glycine + Acetaldehyde (R00751, EC 4.1.2.48). Catalysed by threonine aldolase: Tpet_1039.
- Glycine <=> L-Serine. 5,10-Methylenetetrahydrofolate + Glycine + H2O <=> Tetrahydrofolate + L-Serine (R00945, EC 2.1.2.1). Catalysed by glycine hydroxymethyltransferase: Tpet_0209.
- L-Serine => Pyruvate. L-Serine <=> Pyruvate + Ammonia (R00220, EC 4.3.1.19). Catalysed by threonine dehydratase: Tpet_0564.
- (S)-1-Pyrroline-5-carboxylate => L-Proline. L-Proline + NAD+ <=> (S)-1-Pyrroline-5-carboxylate + NADH + H+ (R01248, EC 1.5.1.2). Catalysed by pyrroline-5-carboxylate reductase: Tpet_0340.
- O-Phospho-L-serine => L-Cysteine. O-Phospho-L-serine + Hydrogen sulfide <=> L-Cysteine + Orthophosphate (R07274, EC 2.5.1.47). Catalysed by cysteine synthase: Tpet_0266.
- L-Histidinol => L-Histidine. L-Histidinol + 2 NAD+ + H2O <=> L-Histidine + 2 NADH + 2 H+ (R01158, EC 1.1.1.23). Catalysed by histidinol dehydrogenase: Tpet_1709.
- L-Leucine <=> 4-Methyl-2-oxopentanoate. L-Leucine + 2-Oxoglutarate <=> 4-Methyl-2-oxopentanoate + L-Glutamate (R01090, EC 2.6.1.42). Catalysed by branched-chain amino acid aminotransferase: Tpet_0096.

[Modules complete in this genome]
- Valine/isoleucine biosynthesis, pyruvate => valine / 2-oxobutanoate => isoleucine (M00019)
- Cysteine biosynthesis, serine => cysteine (M00021)
- Tryptophan biosynthesis, chorismate => tryptophan (M00023)
- Histidine biosynthesis, PRPP => histidine (M00026)
- Ornithine biosynthesis, glutamate => ornithine (M00028)
- Glycolysis, core module involving three-carbon compounds (M00002)
- PRPP biosynthesis, ribose-5P => PRPP (M00005)
- Pentose phosphate pathway, non-oxidative phase, fructose-6P => ribose-5P (M00007)
- Proline biosynthesis, glutamate => proline (M00015)
- Threonine biosynthesis, aspartate => homoserine => threonine (M00018)
- Isoleucine biosynthesis, threonine => 2-oxobutanoate => isoleucine (M00570)
- Leucine biosynthesis, 2-oxoisovalerate => 2-oxoisocaproate (M00432)
- Arginine biosynthesis, ornithine => arginine (M00844)
